One subsystem of bin_027 (David-Lee86/min-com-choc), a genome-scale metabolic model of an organism or community that the file does not name: 3 reactions and 6 genes.

reaction | equation | compartment | EC | gene rule | PMID
RXN-8629 | a [glycine-cleavage complex H protein] N6-dihydrolipoyl-L-lysine + NAD+ ⇌ a [glycine-cleavage complex H protein] N6-[(R)-lipoyl]-L-lysine + NADH + H+ | cytosol | - | bin_027_contig14_79339_80763_- | -
P-protein | glycine + a [glycine-cleavage complex H protein] N6-[(R)-lipoyl]-L-lysine + H+ ⇌ a [glycine-cleavage complex H protein] N6-aminomethyldihydrolipoyl-L-lysine + CO2 | cytosol | - | (bin_027_contig44_74710_75408_+) or (bin_027_contig44_76918_77568_+) or (bin_027_contig44_76152_76937_+) or (bin_027_contig44_75577_75921_+) | -
S-aminomethyldihydrolipoylprotein:(6S)-tetrahydrofolate aminomethyltransferase (ammonia-forming) | a [glycine-cleavage complex H protein] N6-aminomethyldihydrolipoyl-L-lysine + a tetrahydrofolate ⇌ a [glycine-cleavage complex H protein] N6-dihydrolipoyl-L-lysine + a 5,10-methylenetetrahydrofolate + ammonium | cytosol | - | bin_027_contig44_73085_74179_+ | -

Subsystem: glycine cleavage